Fructose and mannose metabolism in Gardnerella vaginalis
Subsystem of 2702.164 (emmamglass/bacterialvaginosis_interactions), a genome-scale metabolic model of Gardnerella vaginalis. It holds 8 reactions and 8 genes.
The model file names no subsystems; reactions are grouped by the subsystem or pathway that their identifiers have in BiGG, VMH, KEGG or MetaCyc, so a group may be only a fragment of its pathway.
Gene identifiers with a prefix, such as marf:CJ739_2575, appear to be sequence matches in KEGG and can belong to other species.

1. beta-D-Fructan fructohydrolase (rxn15088_c), EC 3.2.1.80
   Levan + H2O <-> D-Fructose  (cytosol)
   Genes: marf:CJ739_2575

2. ATP:D-fructose 6-phosphotransferase (rxn32658_c), EC 2.7.1.1, 2.7.1.4
   ATP + D-Fructose <-> ADP + H+ + 6-O-phosphonato-beta-D-fructofuranose  (cytosol)
   Genes: gvh:HMPREF9231_0350

3. L-Fuculose-1-Phosphate Lactaldehyde-Lyase (rxn31851_c), EC 4.1.2.17
   L-Fuculose1-phosphate <-> Glycerone-phosphate + L-Lactaldehyde  (cytosol)
   Genes: rpne:NCTC8284_00979

4. D-Fructose 1-phosphate D-glyceraldehyde-3-phosphate-lyase (rxn38459_c), EC 4.1.2.13
   D-fructose-1-phosphate <-> D-Glyceraldehyde + Glycerone-phosphate  (cytosol)
   Genes: gvg:HMPREF0421_20056

5. L-fucose:NAD+ 1-oxidoreductase (rxn14044_c), EC 1.1.1.122
   L-Fucose + NAD <-> L-Fucono-1,5-lactone + NADH + H+  (cytosol)
   Genes: gvg:HMPREF0421_20694

6. Mannose-1-Phosphate Guanylyltransferase (rxn33633_c), EC 2.7.7.13
   D-Mannose1-phosphate + GTP -> GDP-mannose + PPi  (cytosol)
   Genes: ful:C4N20_04100

7. D-Mannose 6-phosphate 1,6-phosphomutase (rxn32754_c), EC 5.4.2.8
   D-Mannose1-phosphate <-> D-mannose-6-phosphate  (cytosol)
   Genes: actz:CWT12_07370

8. L-Fuconate hydro-lyase (rxn02617_c), EC 4.2.1.68
   L-Fuconate -> 2-Dehydro-3-deoxy-L-fuconate + H2O  (cytosol)
   Genes: gvg:HMPREF0421_20695